EMBL GEMs Thermus scotoductus SA 01: Carbohydrates and related molecules
Organism: Thermus scotoductus SA 01
9 reactions and 5 genes.
The model file names no subsystems; reactions are grouped by the subsystem or pathway that their identifiers have in BiGG, VMH, KEGG or MetaCyc, so a group may be only a fragment of its pathway.

- H2O + Nicotinamide adenine dinucleotide + Propanal -> 2 H+ + Nicotinamide adenine dinucleotide - reduced + Propionate (n-C3:0) in the cytosol. Aldehyde dehydrogenase  propanal  NAD, encoded by WP_015717556.1.
- H2O + Nicotinamide adenine dinucleotide + Aminoacetaldehyde -> Glycine + H+ + Nicotinamide adenine dinucleotide - reduced in the cytosol. Aldehyde dehydrogenase  aminoacetaldehyde  NAD, encoded by WP_015717556.1.
- H2O + Nicotinamide adenine dinucleotide + Hexanal -> 2 H+ + Hexanoate (n-C6:0) + Nicotinamide adenine dinucleotide - reduced in the cytosol. Aldehyde dehydrogenase  hexanal  NAD (EC 1.2.1.3, 1.2.1.36, 1.2.1.48), encoded by WP_015717556.1.
- H2O + Formamide -> Formate + Ammonium in the cytosol. FORAMD (EC 3.5.1.49), encoded by WP_041437979.1.
- 2 Glyoxylate + H+ -> CO2 + 2 Hydroxy 3 oxopropanoate in the cytosol. Glyoxalate carboligase (EC 4.1.1.47), no gene assigned.
- (R)-Glycerate + Nicotinamide adenine dinucleotide <-> H+ + Nicotinamide adenine dinucleotide - reduced + 2 Hydroxy 3 oxopropanoate in the cytosol. 2 hydroxy 3 oxopropionate reductase  NAD (EC 1.1.1, 1.1.1.60), encoded by WP_015716156.1.
- 2-Methylcitrate <-> Methylisocitrate in the cytosol. Methyl cis aconitase, no gene assigned.
- 2 H2O + Dextrin -> 2 D-Glucose in the cytosol. Maltodextrin glucosidase  dextrin, encoded by WP_015717827.1.
- Beta D glucose 6 phosphate <-> Beta D Glucose 1 phosphate in the cytosol. B phosphoglucomutase (EC 5.4.2.6), encoded by WP_015716330.1.